One subsystem of 1950563.0 (lanl/friendlyNets), a genome-scale metabolic model of Bacteroidales bacterium UBA4298: 3 reactions.
The model file names no subsystems; reactions are grouped by the subsystem or pathway that their identifiers have in BiGG, VMH, KEGG or MetaCyc, so a group may be only a fragment of its pathway.

- DIHYDROLIPOYL-GCVH + NAD → PROTEIN-LIPOYLLYSINE + NADH + H+ in the cytosol. RXN-8629 (EC 1.8.1.4), no gene assigned.
- Glycine + H+ + PROTEIN-LIPOYLLYSINE → CO2 + AMINOMETHYLDIHYDROLIPOYL-GCVH in the cytosol. glycine:H-protein-lipoyllysine oxidoreductase (decarboxylating, acceptor-amino-methylating) (EC 1.4.4.2), no gene assigned.
- AMINOMETHYLDIHYDROLIPOYL-GCVH + Tetrahydrofolate → NH3 + 5-10-Methylenetetrahydrofolate + DIHYDROLIPOYL-GCVH in the cytosol. [protein]-8-S-aminomethyldihydrolipoyllysine:tetrahydrofolate aminomethyltransferase (ammonia-forming) (EC 2.1.2.10), no gene assigned.

Subsystem: glycine biosynthesis II